One subsystem of AGORA2 Erysipelotrichaceae bacterium 5 2 54FAA, a genome-scale metabolic model of Erysipelotrichaceae bacterium 5 2 54FAA, version 2.01: 11 reactions and 5 genes.

- dCMP + H2O + H+ -> dUMP + Ammonium in the cytosol. dCMP deaminase irreversible, encoded by 552396.3.peg.1791.
- dUMP + H2O -> Deoxyuridine + phosphate in the cytosol. 5-Nucleotidase (dUMP) (EC 3.1.3.5, 3.1.3.89), encoded by 552396.3.peg.897.
- dUTP + H2O -> dUMP + H+ + Diphosphate in the cytosol. DUTP Diphosphatase (EC 3.6.1.-, 3.6.1.23, 3.6.1.9), encoded by 552396.3.peg.1779.
- H2O + UMP -> phosphate + Uridine in the cytosol. 5-Nucleotidase (UMP) (EC 3.1.3.5), encoded by 552396.3.peg.897.
- phosphate + Uridine <-> alpha-D-Ribose 1-phosphate + uracil in the cytosol. Pyrimidine-Nucleoside Phosphorylase (Uracil) (EC 2.4.2.2, 2.4.2.3), encoded by 552396.3.peg.853.
- cytosine + alpha-D-Ribose 1-phosphate -> Cytidine + phosphate in the cytosol. pyrimidine-nucleoside phosphorylase (cytosine) (EC 2.4.2.2), encoded by 552396.3.peg.853.
- Cytidine + H2O + H+ -> Ammonium + Uridine in the cytosol. Cytidine Deaminase (EC 3.5.4.5), encoded by 552396.3.peg.958.
- dCMP + H2O -> Deoxycytidine + phosphate in the cytosol. 5-Nucleotidase (dCMP) (EC 3.1.3.5, 3.1.3.89), encoded by 552396.3.peg.897.
- Deoxycytidine + H2O + H+ -> Deoxyuridine + Ammonium in the cytosol. Deoxycytidine Deaminase (EC 3.5.4.5), encoded by 552396.3.peg.958.
- CMP + H2O -> Cytidine + phosphate in the cytosol. 5-Nucleotidase (CMP) (EC 3.1.3.5, 3.1.3.91), encoded by 552396.3.peg.897.
- dTMP + H2O -> phosphate + Thymidine in the cytosol. 5-Nucleotidase (dTMP) (EC 3.1.3.35, 3.1.3.5, 3.1.3.89), encoded by 552396.3.peg.897.

Genes: 552396.3.peg.958, 552396.3.peg.1791, 552396.3.peg.1779, 552396.3.peg.897, 552396.3.peg.853

Subsystem: Pyrimidine catabolism